Tyrosine metabolism - Vreelandella venusta Y2
KEGG pathway hhh00350
Organism: Vreelandella venusta Y2 (Prokaryotes > Bacteria > other Gammaproteobacteria > Vreelandella)
Genes are placed on KEGG's reference pathway by orthology. The organism may not use every step.
Only part of this genome's gene assignments is listed here.
Class: Metabolism > Amino acid metabolism

Reactions:
L-Tyrosine <=> 3-(4-Hydroxyphenyl)pyruvate. L-Tyrosine + 2-Oxoglutarate <=> 3-(4-Hydroxyphenyl)pyruvate + L-Glutamate (R00734, EC 2.6.1.1, 2.6.1.9). Catalysed by aspartate aminotransferase: CLM76_14265; histidinol-phosphate aminotransferase: CLM76_02980, CLM76_09585.
4-Hydroxyphenylacetate => 3,4-Dihydroxyphenylacetate. 4-Hydroxyphenylacetate + Oxygen + NADH + H+ <=> 3,4-Dihydroxyphenylacetate + NAD+ + H2O (R02698, EC 1.14.14.9). Catalysed by 4-hydroxyphenylacetate 3-hydroxylase, reductase component: CLM76_06925.
Succinate semialdehyde => Succinate. Succinate semialdehyde + NAD+ + H2O <=> Succinate + NADH + H+ (R00713, EC 1.2.1.16). Catalysed by succinate-semialdehyde dehydrogenase / glutarate-semialdehyde dehydrogenase: CLM76_01130, gabD (CLM76_07715), gabD (CLM76_15915).
Succinate semialdehyde => Succinate. Succinate semialdehyde + NADP+ + H2O <=> Succinate + NADPH + H+ (R00714, EC 1.2.1.16, 1.2.1.79). Catalysed by succinate-semialdehyde dehydrogenase / glutarate-semialdehyde dehydrogenase: CLM76_01130, gabD.
3,4-Dihydroxyphenylethyleneglycol <=> 3,4-Dihydroxymandelaldehyde. 3,4-Dihydroxyphenylethyleneglycol + NAD+ <=> 3,4-Dihydroxymandelaldehyde + NADH + H+ (R04880, EC 1.1.1.1). Catalysed by alcohol dehydrogenase: CLM76_05915; S-(hydroxymethyl)glutathione dehydrogenase / alcohol dehydrogenase: CLM76_01405; alcohol dehydrogenase, propanol-preferring: CLM76_05915, CLM76_01925.
